Beta-alanine metabolism in Saccharomyces cerevisiae S288C
Subsystem of The Consensus Genome-Scale Metabolic Model of Yeast (hongzhonglu/digital_cell_course), a genome-scale metabolic model of Saccharomyces cerevisiae S288C. It holds 4 reactions and 3 genes.

1. aldehyde dehydrogenase (3-aminopropanal, NAD), EC 1.2.1.3
   3-aminopropanal + H2O + NAD → beta-alanine + 2 H+ + NADH  (cytoplasm)
   Genes: HFD1 or ALD3 or ALD2
   Evidence: PMID 12586697

2. beta-alanine:2-oxoglutarate aminotransferase, EC 2.6.1.19, 2.6.1.55
   2-oxoglutarate + beta-alanine ⇌ L-glutamate + 3-oxopropanoate  (cytoplasm)
   Note: metabolites observed in metabolomics data (PR #156)

3. 3-Oxopropanoate:NAD+ oxidoreductase (decarboxylating, CoA-acetylating), EC 1.2.1.-, 1.2.1.18, 1.2.1.27
   CoA + NAD + 3-oxopropanoate → acetyl-CoA + CO2 + NADH  (cytoplasm)
   Note: metabolites observed in metabolomics data (PR #156)

4. 3-Oxopropanoate:NADP+ oxidoreductase (decarboxylating, CoA-acetylating), EC 1.2.1.-, 1.2.1.18
   CoA + NADP(+) + 3-oxopropanoate → acetyl-CoA + CO2 + NADPH  (cytoplasm)
   Note: metabolites observed in metabolomics data (PR #156)

Genes: HFD1, ALD3, ALD2